# Cardiolipin Biosynthesis CL(i-13:0/i-15:0/i-24:0/a-21:0)[rac] (PW538012)

Organism: Mus musculus
Category: Metabolic
Propagated by homology from PW449577

## Summary
Cardiolipin (CL) is an important component of the inner mitochondrial membrane where it constitutes about 20% of the total lipid composition. It is essential for the optimal function of numerous enzymes that are involved in mitochondrial energy metabolism (Wikipedia). Cardiolipin biosynthesis occurs mainly in the mitochondria, but there also exists an alternative synthesis route for CDP-diacylglycerol that takes place in the endoplasmic reticulum. This second route may supplement this pathway. All membrane-localized enzymes are coloured dark green in the image. First, dihydroxyacetone phosphate (or glycerone phosphate) from glycolysis is used by the cytosolic enzyme glycerol-3-phosphate dehydrogenase [NAD(+)] to synthesize sn-glycerol 3-phosphate. Second, the mitochondrial outer membrane enzyme glycerol-3-phosphate acyltransferase esterifies an acyl-group to the sn-1 position of sn-glycerol 3-phosphate to form 1-acyl-sn-glycerol 3-phosphate (lysophosphatidic acid or LPA). Third, the enzyme 1-acyl-sn-glycerol-3-phosphate acyltransferase converts LPA into phosphatidic acid (PA or 1,2-diacyl-sn-glycerol 3-phosphate) by esterifying an acyl-group to the sn-2 position of the glycerol backbone. PA is then transferred to the inner mitochondrial membrane to continue cardiolipin synthesis. Fourth, magnesium-dependent phosphatidate cytidylyltransferase catalyzes the conversion of PA into CDP-diacylglycerol. Fifth, CDP-diacylglycerol--glycerol-3-phosphate 3-phosphatidyltransferase synthesizes phosphatidylglycerophosphate (PGP). Sixth, phosphatidylglycerophosphatase and protein-tyrosine phosphatase dephosphorylates PGP to form phosphatidylglycerol (PG). Last, cardiolipin synthase catalyzes the synthesis of cardiolipin by transferring a phosphatidyl group from a second CDP-diacylglycerol to PG. It requires a divalent metal cation cofactor.

## Reactions among these elements
1. Dihydroxyacetone phosphate + NADH => Glycerol 3-phosphate + NAD; catalyst: Glycerol-3-phosphate dehydrogenase [NAD(+)], cytoplasmic (Gpd1)
2. Isotridecanoyl-CoA + Glycerol 3-phosphate => Coenzyme A + LysoPA(i-13:0/0:0); catalyst: Glycerol-3-phosphate acyltransferase
3. LysoPA(i-13:0/0:0) + Isopentadecanoyl-CoA => PA(i-13:0/i-15:0) + Coenzyme A; catalyst: 1-Acyl-sn-glycerol-3-phosphate acyltransferase epsilon
4. Cytidine triphosphate + PA(i-13:0/i-15:0) => Pyrophosphate + CDP-DG(i-13:0/i-15:0); catalyst: Phosphatidate cytidylyltransferase 2
5. CDP-DG(i-13:0/i-15:0) + Glycerol 3-phosphate => PGP(i-13:0/i-15:0) + Cytidine monophosphate; catalyst: CDP-diacylglycerol--glycerol-3-phosphate 3-phosphatidyltransferase, mitochondrial

## Proteins
Glycerol-3-phosphate dehydrogenase [NAD(+)], cytoplasmic (Gpd1, P13707); Glycerol-3-phosphate dehydrogenase [NAD(+)], cytoplasmic (Gpd1, Q5DTS5); 1-Acyl-sn-glycerol-3-phosphate acyltransferase epsilon (Agpat5, Q9D1E8); 1-acyl-sn-glycerol-3-phosphate acyltransferase epsilon (Agpat5, Q8CGN6); Phosphatidate cytidylyltransferase 2 (Cds2, Q99L43); Phosphatidate cytidylyltransferase 2 (Cds2, Q6NSU1); CDP-diacylglycerol--glycerol-3-phosphate 3-phosphatidyltransferase, mitochondrial (Pgs1, Q8BHF7); CDP-diacylglycerol--glycerol-3-phosphate 3-phosphatidyltransferase, mitochondrial (Pgs1, Q8R4R7); Phosphatidylglycerophosphatase and protein-tyrosine phosphatase 1 (Ptpmt1, Q66GT5); Phosphatidylglycerophosphatase and protein-tyrosine phosphatase 1 (Ptpmt1, Q9D622); Glycerol-3-phosphate acyltransferase; Cardiolipin synthase

## Genes in the diagram
Gpam, Crls1

## Metabolites
CDP-DG(i-13:0/i-15:0); CDP-DG(i-24:0/a-21:0); Coenzyme A; Cytidine monophosphate; Cytidine triphosphate; Dihydroxyacetone phosphate; Glycerol 3-phosphate; Hydrogen Ion; Isopentadecanoyl-CoA; Isotridecanoyl-CoA; LysoPA(i-13:0/0:0); NAD; NADH; PA(i-13:0/i-15:0); PG(16:0/16:0); PGP(i-13:0/i-15:0); Phosphate; Pyrophosphate; Water